Biosynthesis of secondary metabolites - Streptomyces akebiae (part 2 of 3)
KEGG pathway sakb01110
Organism: Streptomyces akebiae (Prokaryotes > Bacteria > Actinomycetota > Streptomyces)
The steps and any description are KEGG's general ones. This genome's genes are matched to them by orthology.

Ergothioneine biosynthesis, bacteria, histidine => ergothioneine (module M01062, partly present):
2) New starting compound: L-Histidine => Hercynine. L-Histidine + 3 S-Adenosyl-L-methionine + H+ <=> Hercynine + 3 S-Adenosyl-L-homocysteine (R01169, EC 2.1.1.44). Catalysed by L-histidine Nalpha-methyltransferase: egtD (K1J60_03885), egtD (K1J60_05755).
3) gamma-L-Glutamyl-L-cysteine + Hercynine => gamma-L-Glutamyl-S-(hercyn-2-yl)-L-cysteine S-oxide. Hercynine + gamma-L-Glutamyl-L-cysteine + Oxygen <=> gamma-L-Glutamyl-S-(hercyn-2-yl)-L-cysteine S-oxide + H2O (R11013, EC 1.14.99.50). Catalysed by gamma-glutamyl hercynylcysteine S-oxide synthase: egtB (K1J60_03875).
4) gamma-L-Glutamyl-S-(hercyn-2-yl)-L-cysteine S-oxide => S-(Hercyn-2-yl)-L-cysteine S-oxide. gamma-L-Glutamyl-S-(hercyn-2-yl)-L-cysteine S-oxide + H2O <=> S-(Hercyn-2-yl)-L-cysteine S-oxide + L-Glutamate (R11021, EC 3.5.1.118). Catalysed by gamma-glutamyl hercynylcysteine S-oxide hydrolase: egtC (K1J60_03880).
5) S-(Hercyn-2-yl)-L-cysteine S-oxide => Ergothioneine. Reaction R11023. No gene is listed for this step.

Grixazone biosynthesis, aspartate 4-semialdehyde => grixazone B (module M00905, partly present):
1) L-Aspartate 4-semialdehyde => 2-Amino-4,5-dihydroxy-6-oxo-7-(phosphooxy)heptanoate. 2-Amino-4,5-dihydroxy-6-oxo-7-(phosphooxy)heptanoate <=> Glycerone phosphate + L-Aspartate 4-semialdehyde (R10673, EC 4.1.2.56). Catalysed by 2-amino-4,5-dihydroxy-6-oxo-7-(phosphooxy)heptanoate synthase: K1J60_34235.
2) 2-Amino-4,5-dihydroxy-6-oxo-7-(phosphooxy)heptanoate <=> 3-Amino-4-hydroxybenzoate. 2-Amino-4,5-dihydroxy-6-oxo-7-(phosphooxy)heptanoate <=> 3-Amino-4-hydroxybenzoate + Orthophosphate + 2 H2O (R10469, EC 4.1.99.20). Catalysed by 3-amino-4-hydroxybenzoic acid synthase: K1J60_34230.
3) 3-Amino-4-hydroxybenzoate <=> Grixazone B. Reaction R10720. No gene is listed for this step.

Zeaxanthin biosynthesis, lycopene => beta-carotene => zeaxanthin (module M01045, partly present):
1) Lycopene <=> gamma-Carotene (R05341, EC 5.5.1.19). Catalysed by lycopene beta-cyclase: K1J60_01180.
2) gamma-Carotene <=> beta-Carotene (R03824, EC 5.5.1.19). Catalysed by lycopene beta-cyclase: K1J60_01180.
3) beta-Carotene <=> beta-Cryptoxanthin. Reaction R07558. No gene is listed for this step.
4) beta-Cryptoxanthin <=> Zeaxanthin. Reaction R07559. No gene is listed for this step.

Further reactions:
7,9,12-Octaketide intermediate 3 <=> Octaketide bicyclic intermediate. 7,9,12-Octaketide intermediate 3 <=> Octaketide bicyclic intermediate + H2O (R09305, EC 4.-.-.-). Catalysed by cyclase: K1J60_35815.
3-Oxo-OPC8-CoA <=> OPC6-CoA. OPC6-CoA + Acetyl-CoA <=> CoA + 3-Oxo-OPC8-CoA (R07891, EC 2.3.1.16). Catalysed by acetyl-CoA acyltransferase: K1J60_31800, K1J60_33590, K1J60_03710, K1J60_10820, K1J60_37865.
3-Oxo-OPC6-CoA <=> OPC4-CoA. OPC4-CoA + Acetyl-CoA <=> CoA + 3-Oxo-OPC6-CoA (R07895, EC 2.3.1.16). Catalysed by acetyl-CoA acyltransferase: K1J60_31800, K1J60_33590, K1J60_03710, K1J60_10820, K1J60_37865.
3-Oxo-OPC4-CoA <=> (+)-7-Isojasmonic acid CoA. (+)-7-Isojasmonic acid CoA + Acetyl-CoA <=> CoA + 3-Oxo-OPC4-CoA (R07899, EC 2.3.1.16). Catalysed by acetyl-CoA acyltransferase: K1J60_31800, K1J60_33590, K1J60_03710, K1J60_10820, K1J60_37865.
Acetyl-CoA <=> Acetoacetyl-CoA. 2 Acetyl-CoA <=> CoA + Acetoacetyl-CoA (R00238, EC 2.3.1.16, 2.3.1.9). Catalysed by acetyl-CoA C-acetyltransferase: K1J60_05475, K1J60_08905, K1J60_13900, K1J60_26295, K1J60_31800, K1J60_33590, K1J60_38900, K1J60_39335, K1J60_42685; acetyl-CoA acyltransferase: K1J60_31800, K1J60_33590, K1J60_03710, K1J60_10820, K1J60_37865.
trans-Anhydromevalonate 5-phosphate <=> Isopentenyl phosphate. trans-Anhydromevalonate 5-phosphate <=> Isopentenyl phosphate + CO2 (R12895, EC 4.1.1.126). Catalysed by flavin prenyltransferase: K1J60_17990.
Chorismate <=> 2-Amino-2-deoxyisochorismate. 2-Amino-2-deoxyisochorismate + L-Glutamate <=> Chorismate + L-Glutamine (R08956, EC 2.6.1.86). Catalysed by 2-amino-4-deoxychorismate synthase: K1J60_33075.
2-Succinylbenzoyl-CoA <=> 1,4-Dihydroxy-2-naphthoyl-CoA. 2-Succinylbenzoyl-CoA <=> 1,4-Dihydroxy-2-naphthoyl-CoA + H2O (R07263, EC 4.1.3.36). Catalysed by naphthoate synthase: K1J60_08970.
2-Phosphoglycolate <=> Glycolate. 2-Phosphoglycolate + H2O <=> Glycolate + Orthophosphate (R01334, EC 3.1.3.18). Catalysed by phosphoglycolate phosphatase: K1J60_24415.
Glycolate + Oxygen <=> Glyoxylate + Hydrogen peroxide (R00475, EC 1.1.3.15). Catalysed by glycolate dehydrogenase FAD-linked subunit: K1J60_27285.
Hydrogen peroxide <=> Oxygen. 2 Hydrogen peroxide <=> Oxygen + 2 H2O (R00009, EC 1.11.1.6). Catalysed by catalase: K1J60_07520.
Glyoxylate + L-Glutamate <=> 2-Oxoglutarate + Glycine. Glycine + 2-Oxoglutarate <=> Glyoxylate + L-Glutamate (R00372, EC 2.6.1.-). Catalysed by 2-aminoadipate transaminase: K1J60_18320.
Glycine <=> L-Serine. 5,10-Methylenetetrahydrofolate + Glycine + H2O <=> Tetrahydrofolate + L-Serine (R00945, EC 2.1.2.1). Catalysed by glycine hydroxymethyltransferase: K1J60_13385, K1J60_14095, K1J60_16550.
Glycine <=> Ammonia. Glycine + Tetrahydrofolate + NAD+ <=> 5,10-Methylenetetrahydrofolate + Ammonia + CO2 + NADH + H+ (R01221, EC 1.4.1.27). Catalysed by glycine cleavage system P protein (glycine dehydrogenase): gcvP (K1J60_37555); dihydrolipoyl dehydrogenase: lpdA (K1J60_03145), lpdA (K1J60_32755); glycine cleavage system T protein (aminomethyltransferase): gcvT (K1J60_13375); glycine cleavage system H protein: gcvH (K1J60_13380).
Demethylmenaquinol <=> Menaquinol. Demethylmenaquinol + S-Adenosyl-L-methionine <=> Menaquinol + S-Adenosyl-L-homocysteine (R09736, EC 2.1.1.163). Catalysed by demethylmenaquinone methyltransferase / 2-methoxy-6-polyprenyl-1,4-benzoquinol methylase: K1J60_17885.
4-Hydroxybenzoate + all-trans-Polyprenyl diphosphate <=> 4-Hydroxy-3-polyprenylbenzoate. all-trans-Polyprenyl diphosphate + 4-Hydroxybenzoate <=> 4-Hydroxy-3-polyprenylbenzoate + Diphosphate (R05000, EC 2.5.1.39). Catalysed by 4-hydroxybenzoate polyprenyltransferase: K1J60_18005.
4-Hydroxy-3-polyprenylbenzoate <=> 2-Polyprenylphenol. 2-Polyprenylphenol + CO2 <=> 4-Hydroxy-3-polyprenylbenzoate (R04985, EC 4.1.1.98). Catalysed by 4-hydroxy-3-polyprenylbenzoate decarboxylase: K1J60_18010; flavin prenyltransferase: K1J60_17990.
2-Methoxy-6-all-trans-polyprenyl-1,4-benzoquinol <=> 5-Methoxy-2-methyl-3-(all-trans-polyprenyl)benzene-1,4-diol. S-Adenosyl-L-methionine + 2-Methoxy-6-all-trans-polyprenyl-1,4-benzoquinol <=> S-Adenosyl-L-homocysteine + 5-Methoxy-2-methyl-3-(all-trans-polyprenyl)benzene-1,4-diol (R09737, EC 2.1.1.201). Catalysed by demethylmenaquinone methyltransferase / 2-methoxy-6-polyprenyl-1,4-benzoquinol methylase: K1J60_17885.
Pretetramid <=> 6-Methylpretetramide. S-Adenosyl-L-methionine + Pretetramid <=> S-Adenosyl-L-homocysteine + 6-Methylpretetramide (R09189, EC 2.1.1.-). Catalysed by C-methyltransferase: K1J60_20795.
D-Fructose 6-phosphate <=> D-Mannose 6-phosphate. D-Mannose 6-phosphate <=> D-Fructose 6-phosphate (R00772, EC 5.3.1.8). Catalysed by mannose-6-phosphate isomerase: manA (K1J60_26735).
D-Mannose 6-phosphate <=> D-Mannose 1-phosphate (R01818, EC 5.4.2.8). Catalysed by phosphomannomutase: K1J60_16105, K1J60_26720; mannose-1-phosphate guanylyltransferase / phosphomannomutase: K1J60_37505.
D-Mannose 1-phosphate <=> GDP-mannose. GTP + D-Mannose 1-phosphate <=> Diphosphate + GDP-mannose (R00885, EC 2.7.7.13). Catalysed by mannose-1-phosphate guanylyltransferase: K1J60_26665; mannose-1-phosphate guanylyltransferase / phosphomannomutase: K1J60_37505.
L-Galactose <=> L-Galactono-1,4-lactone. L-Galactose + NAD+ <=> L-Galactono-1,4-lactone + NADH + H+ (R07675, EC 1.1.1.122). Catalysed by D-threo-aldose 1-dehydrogenase: K1J60_41870.
Anthranilate <=> Anthraniloyl-CoA. ATP + Anthranilate + CoA <=> AMP + Diphosphate + Anthraniloyl-CoA (R00982, EC 6.2.1.32). Catalysed by 2-aminobenzoate-CoA ligase: K1J60_11175.
Anthraniloyl-CoA <=> 2-Methylquinolin-4-ol. Anthraniloyl-CoA + 2 Malonyl-CoA <=> 2-Methylquinolin-4-ol + 3 CO2 + 3 CoA (R12049, EC 2.3.1.-). Catalysed by acyl carrier protein: K1J60_31420, K1J60_34220, K1J60_39490.
Indoleglycerol phosphate <=> Indole. Indoleglycerol phosphate <=> Indole + D-Glyceraldehyde 3-phosphate (R02340, EC 4.2.1.20). Catalysed by tryptophan synthase alpha chain: trpA; tryptophan synthase beta chain: trpB.
L-Methionine <=> S-Adenosyl-L-methionine. Orthophosphate + Diphosphate + S-Adenosyl-L-methionine <=> ATP + L-Methionine + H2O (R00177, EC 2.5.1.6). Catalysed by S-adenosylmethionine synthetase: metK (K1J60_37050).
Protomycinolide IV <=> Mycinamicin VIII. dTDP-D-desosamine + Protomycinolide IV <=> Mycinamicin VIII + dTDP (R10876, EC 2.4.1.-). Catalysed by protomycinolide IV desosaminyltransferase: K1J60_45140.
L-4-Hydroxyphenylglycine + L-Arginine + L-Serine <=> Nocardicin G. 5 ATP + 3 L-4-Hydroxyphenylglycine + L-Arginine + L-Serine + H2O <=> 5 AMP + 5 Diphosphate + Nocardicin G + L-4-Hydroxyphenylglycyl-L-arginine (R10880). Catalysed by MbtH protein: K1J60_40330, K1J60_43005.
O-Phospho-L-serine <=> N-[(2S)-2-Amino-2-carboxyethyl]-L-glutamate. O-Phospho-L-serine + L-Glutamate <=> N-[(2S)-2-Amino-2-carboxyethyl]-L-glutamate + Orthophosphate (R11705, EC 2.5.1.140). Catalysed by N-(2-amino-2-carboxyethyl)-L-glutamate synthase: sbnA (K1J60_10200).
dTDP-3-methyl-4-oxo-2,6-dideoxy-D-glucose <=> dTDP-3-methyl-4-oxo-2,6-dideoxy-L-allose (R08934, EC 5.1.3.-). Catalysed by 5-epimerase: K1J60_45130.
dTDP-4-oxo-2,6-dideoxy-D-allose <=> dTDP-4-oxo-2,6-dideoxy-L-mannose (R06433, EC 5.1.3.-). Catalysed by 5-epimerase: K1J60_45130.
L-Aspartate <=> (2S)-2-Nitrobutanedioate. L-Aspartate + 3 NADPH + 3 H+ + 3 Oxygen <=> (2S)-2-Nitrobutanedioate + 3 NADP+ + 4 H2O (R12907, EC 1.14.13.248). Catalysed by L-aspartate N-monooxygenase (nitrosuccinate-forming): K1J60_31690, K1J60_34185.
(2S)-2-Nitrobutanedioate <=> Nitrite. (2S)-2-Nitrobutanedioate <=> Fumarate + Nitrite (R12947, EC 4.3.99.5). Catalysed by nitrosuccinate lyase: K1J60_34180.
2-Hydroxy-5-methyl-1-naphthoate <=> 2,7-Dihydroxy-5-methyl-1-naphthoate. 2-Hydroxy-5-methyl-1-naphthoate + 2 Reduced ferredoxin + 2 H+ + Oxygen <=> 2,7-Dihydroxy-5-methyl-1-naphthoate + 2 Oxidized ferredoxin + H2O (R10796, EC 1.14.15.31). Catalysed by 2-hydroxy-5-methyl-1-naphthoate 7-hydroxylase: K1J60_10440.
(S)-beta-Tyrosyl-[pcp] <=> (S)-3-Chloro-beta-tyrosyl-[pcp]. (S)-beta-Tyrosyl-[pcp] + FADH2 + Cl- + Oxygen + H+ <=> (S)-3-Chloro-beta-tyrosyl-[pcp] + FAD + 2 H2O (R11368, EC 1.14.19.-). Catalysed by FAD-dependent halogenase: K1J60_39795; flavin reductase: K1J60_42520.
dTDP-3-oxo-4,6-dideoxy-D-glucose <=> dTDP-3-amino-3,4,6-trideoxy-D-glucose. dTDP-3-oxo-4,6-dideoxy-D-glucose + L-Glutamate <=> dTDP-3-amino-3,4,6-trideoxy-D-glucose + 2-Oxoglutarate (R06426, EC 2.6.1.106). Catalysed by dTDP-3-amino-2,3,6-trideoxy-4-keto-D-glucose/dTDP-3-amino-3,4,6-trideoxy-alpha-D-glucose/dTDP-2,6-dideoxy-D-kanosamine transaminase: K1J60_45155.
dTDP-3-oxo-2,6-dideoxy-D-glucose <=> dTDP-2,6-dideoxy-D-kanosamine (R08928). Catalysed by dTDP-3-amino-2,3,6-trideoxy-4-keto-D-glucose/dTDP-3-amino-3,4,6-trideoxy-alpha-D-glucose/dTDP-2,6-dideoxy-D-kanosamine transaminase: K1J60_45155.
delta-Carotene <=> alpha-Carotene (R06962, EC 5.5.1.19). Catalysed by lycopene beta-cyclase: K1J60_01180.
(R)-2-Aza-beta-tyrosyl-[pcp] <=> (R)-2-Aza-3-chloro-beta-tyrosyl-[pcp]. (R)-2-Aza-beta-tyrosyl-[pcp] + FADH2 + Cl- + Oxygen + H+ <=> (R)-2-Aza-3-chloro-beta-tyrosyl-[pcp] + FAD + 2 H2O (R11393, EC 1.14.19.-). Catalysed by FAD-dependent halogenase: K1J60_39795; flavin reductase: K1J60_42520.
Fe-coproporphyrin III <=> Heme. Fe-coproporphyrin III + 2 Hydrogen peroxide <=> Heme + 2 CO2 + 4 H2O (R11522, EC 1.3.98.5). Catalysed by hydrogen peroxide-dependent heme synthase: K1J60_10745.
dTDP-3-amino-3,6-dideoxy-D-glucose <=> dTDP-D-mycaminose. dTDP-3-amino-3,6-dideoxy-D-glucose + 2 S-Adenosyl-L-methionine <=> dTDP-D-mycaminose + 2 S-Adenosyl-L-homocysteine + 2 H+ (R06439, EC 2.1.1.235). Catalysed by dTDP-3-amino-3,6-dideoxy-alpha-D-glucopyranose N,N-dimethyltransferase: K1J60_45145.
L-Arogenate <=> L-Phenylalanine. L-Arogenate <=> L-Phenylalanine + H2O + CO2 (R00691, EC 4.2.1.51). Catalysed by prephenate dehydratase: pheA.
3-Dehydroshikimate <=> 3,4-Dihydroxybenzoate. 3-Dehydroshikimate <=> 3,4-Dihydroxybenzoate + H2O (R01627, EC 4.2.1.118). Catalysed by 3-dehydroshikimate dehydratase: K1J60_06790.
trans,trans-Farnesyl diphosphate <=> di-trans,poly-cis-Undecaprenyl diphosphate. trans,trans-Farnesyl diphosphate + 8 Isopentenyl diphosphate <=> di-trans,poly-cis-Undecaprenyl diphosphate + 8 Diphosphate (R06447, EC 2.5.1.31). Catalysed by undecaprenyl diphosphate synthase: K1J60_29695.
trans,trans-Farnesyl diphosphate <=> (1E,4S,5E,7R)-Germacra-1(10),5-dien-11-ol. trans,trans-Farnesyl diphosphate + H2O <=> (1E,4S,5E,7R)-Germacra-1(10),5-dien-11-ol + Diphosphate (R07647, EC 4.2.3.22). Catalysed by germacradienol/geosmin synthase: K1J60_10395.
(1E,4S,5E,7R)-Germacra-1(10),5-dien-11-ol <=> Geosmin. (1E,4S,5E,7R)-Germacra-1(10),5-dien-11-ol + H2O <=> Geosmin + Acetone (R09487, EC 4.1.99.16). Catalysed by germacradienol/geosmin synthase: K1J60_10395.
Acyl-carrier protein + Malonyl-CoA <=> Malonyl-[acyl-carrier protein]. Malonyl-CoA + Acyl-carrier protein <=> CoA + Malonyl-[acyl-carrier protein] (R01626, EC 2.3.1.39). Catalysed by [acyl-carrier-protein] S-malonyltransferase: K1J60_31430, K1J60_38655.
Ultra-long-chain mono-unsaturated trans-2-enoyl-[acyl-carrier protein] <=> Ultra-long-chain mono-unsaturated acyl-[acyl-carrier protein]. Ultra-long-chain mono-unsaturated acyl-[acyl-carrier protein] + NAD+ <=> Ultra-long-chain mono-unsaturated trans-2-enoyl-[acyl-carrier protein] + NADH + H+ (R13269, EC 1.3.1.118). Catalysed by meromycolic acid enoyl-[acyl-carrier protein] reductase: fabI (K1J60_35075).
Ultra-long-chain di-unsaturated trans-2-enoyl-[acyl-carrier protein] <=> Ultra-long-chain di-unsaturated acyl-[acyl-carrier protein]. Ultra-long-chain di-unsaturated acyl-[acyl-carrier protein] + NAD+ <=> Ultra-long-chain di-unsaturated trans-2-enoyl-[acyl-carrier protein] + NADH + H+ (R13273, EC 1.3.1.118). Catalysed by meromycolic acid enoyl-[acyl-carrier protein] reductase: fabI.
Acetyl-CoA <=> Malonyl-CoA. ATP + Acetyl-CoA + HCO3- <=> ADP + Orthophosphate + Malonyl-CoA (R00742, EC 6.4.1.2). Catalysed by acetyl-CoA/propionyl-CoA/long-chain acyl-CoA carboxylase, biotin carboxylase, biotin carboxyl carrier protein: K1J60_16075.
Acetaldehyde <=> Acetate. Acetaldehyde + NAD+ + H2O <=> Acetate + NADH + H+ (R00710, EC 1.2.1.3). Catalysed by aldehyde dehydrogenase (NAD+): K1J60_03335, K1J60_04620, K1J60_08945, K1J60_08995, K1J60_09485, K1J60_16125, K1J60_18840, K1J60_20525, K1J60_31850, K1J60_35710, K1J60_42475.
Acetate <=> Acetyl-CoA. ATP + Acetate + CoA <=> AMP + Diphosphate + Acetyl-CoA (R00235, EC 6.2.1.1). Catalysed by acetyl-CoA synthetase: K1J60_09435, acs (K1J60_19225), acsA (K1J60_39510), K1J60_44085, K1J60_44175.
Propanoyl-CoA + Acetyl-CoA <=> 2-Methylacetoacetyl-CoA. Propanoyl-CoA + Acetyl-CoA <=> CoA + 2-Methylacetoacetyl-CoA (R00927, EC 2.3.1.16). Catalysed by acetyl-CoA acyltransferase: K1J60_31800, K1J60_33590, K1J60_03710, K1J60_10820, K1J60_37865.
cis-beta-D-Glucosyl-2-hydroxycinnamate <=> cis-2-Hydroxycinnamate. cis-beta-D-Glucosyl-2-hydroxycinnamate + H2O <=> cis-2-Hydroxycinnamate + D-Glucose (R04998, EC 3.2.1.21). Catalysed by beta-glucosidase: K1J60_04230, K1J60_12450, K1J60_14385, K1J60_31395, K1J60_38635; beta-glucosidase: K1J60_27910, K1J60_29595.
Acetaldehyde <=> Acetate. Acetaldehyde + NADP+ + H2O <=> Acetate + NADPH + H+ (R00711, EC 1.2.1.-). Catalysed by aldehyde dehydrogenase: K1J60_39810.
Malonyl-CoA <=> Dodecanoyl-[acyl-carrier protein]. Malonyl-CoA + Acetyl-CoA <=> Dodecanoyl-[acyl-carrier protein] (R11671). Catalysed by 3-oxoacyl-[acyl-carrier protein] reductase: K1J60_08750, K1J60_08785, K1J60_08885, K1J60_12035, fabG (K1J60_34170), K1J60_34935, fabG (K1J60_35070), fabG (K1J60_37740), K1J60_39345, K1J60_44765; [acyl-carrier-protein] S-malonyltransferase: K1J60_31430, K1J60_38655.
L-Aspartate <=> Oxaloacetate. L-Aspartate + 2-Oxoglutarate <=> Oxaloacetate + L-Glutamate (R00355, EC 2.6.1.1). Catalysed by aspartate aminotransferase: K1J60_17470, K1J60_19080.
Phosphoenolpyruvate + Glycerone <=> Pyruvate + Glycerone phosphate (R01012, EC 2.7.1.121). Catalysed by phosphoenolpyruvate---glycerone phosphotransferase subunit DhaK: dhaK (K1J60_41750).
Glycerone phosphate <=> sn-Glycerol 1-phosphate. sn-Glycerol 1-phosphate + NAD+ <=> Glycerone phosphate + NADH + H+ (R05679, EC 1.1.1.261). Catalysed by glycerol-1-phosphate dehydrogenase [NAD(P)+]: K1J60_05355.
Glycerone phosphate <=> sn-Glycerol 1-phosphate. sn-Glycerol 1-phosphate + NADP+ <=> Glycerone phosphate + NADPH + H+ (R05680, EC 1.1.1.261). Catalysed by glycerol-1-phosphate dehydrogenase [NAD(P)+]: K1J60_05355.
Pyruvate <=> Phosphoenolpyruvate. ATP + Pyruvate <=> ADP + Phosphoenolpyruvate (R00200, EC 2.7.1.40). Catalysed by pyruvate kinase: pyk (K1J60_13785), pyk (K1J60_33670).
Pyruvate <=> Acetyl-CoA. Pyruvate + CoA + NAD+ <=> Acetyl-CoA + CO2 + NADH + H+ (R00209, EC 1.2.1.104). Catalysed by pyruvate dehydrogenase E1 component subunit alpha: pdhA (K1J60_39505); pyruvate dehydrogenase E1 component subunit beta: K1J60_39500; pyruvate dehydrogenase E1 component: aceE (K1J60_31550), aceE (K1J60_32740); dihydrolipoyl dehydrogenase: lpdA; pyruvate dehydrogenase E2 component (dihydrolipoyllysine-residue acetyltransferase): sucB (K1J60_32750), K1J60_39005.
Pyruvate <=> Acetyl-CoA. 2 Reduced ferredoxin + Acetyl-CoA + CO2 + 2 H+ <=> 2 Oxidized ferredoxin + Pyruvate + CoA (R01196, EC 1.2.7.11). Catalysed by 2-oxoglutarate/2-oxoacid ferredoxin oxidoreductase subunit alpha: K1J60_04965, K1J60_17625; 2-oxoglutarate/2-oxoacid ferredoxin oxidoreductase subunit beta: K1J60_04960, K1J60_17630.
Oxaloacetate <=> Phosphoenolpyruvate. GTP + Oxaloacetate <=> GDP + Phosphoenolpyruvate + CO2 (R00431, EC 4.1.1.32). Catalysed by phosphoenolpyruvate carboxykinase (GTP): K1J60_15840.
Oxaloacetate <=> Phosphoenolpyruvate. ITP + Oxaloacetate <=> IDP + Phosphoenolpyruvate + CO2 (R00726, EC 4.1.1.32). Catalysed by phosphoenolpyruvate carboxykinase (GTP): K1J60_15840.
4-Coumarate <=> 4-Hydroxystyrene. 4-Coumarate <=> 4-Hydroxystyrene + CO2 (R02952, EC 4.1.1.102). Catalysed by flavin prenyltransferase: K1J60_17990.
Sinapyl alcohol <=> Syringyl lignin (R03919, EC 1.11.1.21). Catalysed by catalase-peroxidase: katG (K1J60_00655), katG (K1J60_02850).
Dopamine <=> 3,4-Dihydroxyphenylacetaldehyde. Dopamine + H2O + Oxygen <=> 3,4-Dihydroxyphenylacetaldehyde + Ammonia + Hydrogen peroxide (R04300, EC 1.4.3.4). Catalysed by monoamine oxidase: K1J60_38680.
L-Tyrosine <=> 3,4-Dihydroxy-L-phenylalanine. L-Tyrosine + Oxygen <=> 3,4-Dihydroxy-L-phenylalanine + H2O (R00731, EC 1.14.18.1). Catalysed by tyrosinase: K1J60_28645, K1J60_43135.
L-Tyrosine <=> 3-(4-Hydroxyphenyl)pyruvate. L-Tyrosine + 2-Oxoglutarate <=> 3-(4-Hydroxyphenyl)pyruvate + L-Glutamate (R00734, EC 2.6.1.1, 2.6.1.9). Catalysed by aspartate aminotransferase: K1J60_17470, K1J60_19080; histidinol-phosphate aminotransferase: K1J60_03065, hisC, K1J60_33430, cobC.
Tyramine <=> Dopamine. Tyramine + Oxygen + NADH + H+ <=> Dopamine + NAD+ + H2O (R02383, EC 1.14.18.1). Catalysed by tyrosinase: K1J60_28645, K1J60_43135.
Coniferyl alcohol <=> Guaiacyl lignin (R02596, EC 1.11.1.21). Catalysed by catalase-peroxidase: katG.
4-Coumaryl alcohol <=> p-Hydroxyphenyl lignin (R04007, EC 1.11.1.21). Catalysed by catalase-peroxidase: katG.
all-trans-Neurosporene <=> beta-Zeacarotene (R04801, EC 5.5.1.19). Catalysed by lycopene beta-cyclase: K1J60_01180.
Isopentenyl diphosphate + Geranyl diphosphate <=> 2-cis,6-trans-Farnesyl diphosphate. Geranyl diphosphate + Isopentenyl diphosphate <=> 2-cis,6-trans-Farnesyl diphosphate + Diphosphate (R08528, EC 2.5.1.68). Catalysed by short-chain Z-isoprenyl diphosphate synthase: K1J60_15565.
Dimethylallyl diphosphate <=> tRNA containing 6-isopentenyladenosine. Dimethylallyl diphosphate + tRNA adenine <=> Diphosphate + tRNA containing 6-isopentenyladenosine (R01122, EC 2.5.1.75). Catalysed by tRNA dimethylallyltransferase: miaA (K1J60_11865).
Dimethylallyl diphosphate <=> 1-Hydroxy-2-methyl-2-butenyl 4-diphosphate. Dimethylallyl diphosphate + 2 Oxidized ferredoxin + H2O <=> 1-Hydroxy-2-methyl-2-butenyl 4-diphosphate + 2 Reduced ferredoxin + 2 H+ (R08210, EC 1.17.7.4). Catalysed by 4-hydroxy-3-methylbut-2-en-1-yl diphosphate reductase: K1J60_15480.
Chorismate <=> 3-[(1-Carboxyvinyl)oxy]benzoate. Chorismate <=> 3-[(1-Carboxyvinyl)oxy]benzoate + H2O (R10666, EC 4.2.1.151). Catalysed by chorismate dehydratase: K1J60_17915.
3-[(1-Carboxyvinyl)oxy]benzoate <=> 6-Amino-6-deoxyfutalosine. S-Adenosyl-L-methionine + 3-[(1-Carboxyvinyl)oxy]benzoate + H2O <=> 6-Amino-6-deoxyfutalosine + L-Methionine + HCO3- (R10667, EC 2.5.1.120). Catalysed by aminodeoxyfutalosine synthase: mqnE (K1J60_17980).
Dehypoxanthine futalosine <=> Cyclic dehypoxanthine futalosine. Dehypoxanthine futalosine + S-Adenosyl-L-methionine <=> Cyclic dehypoxanthine futalosine + 5'-Deoxyadenosine + L-Methionine (R08588, EC 1.21.98.1). Catalysed by cyclic dehypoxanthinyl futalosine synthase: mqnC (K1J60_17900).
Cyclic dehypoxanthine futalosine <=> 1,4-Dihydroxy-6-naphthoate. Cyclic dehypoxanthine futalosine <=> 1,4-Dihydroxy-6-naphthoate + Glycerone (R08589, EC 4.1.99.29). Catalysed by 5,8-dihydroxy-2-naphthoate synthase: K1J60_24430.
Menaquinone <=> Menaquinol. Menaquinone + H+ + NADH <=> Menaquinol + NAD+ (R02964, EC 1.6.5.2). Catalysed by NAD(P)H dehydrogenase (quinone): K1J60_17640, K1J60_44060.
6-Amino-6-deoxyfutalosine <=> Futalosine. 6-Amino-6-deoxyfutalosine + H2O <=> Futalosine + Ammonia (R10695, EC 3.5.4.40). Catalysed by aminodeoxyfutalosine deaminase: K1J60_12535.
Futalosine <=> Dehypoxanthine futalosine. Futalosine + H2O <=> Dehypoxanthine futalosine + Hypoxanthine (R08587, EC 3.2.2.26). Catalysed by futalosine hydrolase: K1J60_24435.
2,3-Dihydroxybenzoate <=> Enterochelin. 6 ATP + 3 2,3-Dihydroxybenzoate + 3 L-Serine <=> Enterochelin + 6 AMP + 6 Diphosphate (R07644, EC 6.3.2.14). Catalysed by enterobactin synthetase component D / holo-[acyl-carrier protein] synthase: K1J60_06620.
Phylloquinol <=> Phylloquinone. Phylloquinone + NADH + H+ <=> Phylloquinol + NAD+ (R03816, EC 1.6.5.2). Catalysed by NAD(P)H dehydrogenase (quinone): K1J60_17640, K1J60_44060.
L-Valine <=> 3-Methyl-2-oxobutanoic acid. L-Valine + Pyruvate <=> 3-Methyl-2-oxobutanoic acid + L-Alanine (R01215, EC 2.6.1.66). Catalysed by alanine-synthesizing transaminase: K1J60_09350, K1J60_15780.
L-Valine <=> 3-Methyl-2-oxobutanoic acid. L-Valine + H2O + NAD+ <=> 3-Methyl-2-oxobutanoic acid + Ammonia + NADH + H+ (R01434, EC 1.4.1.23). Catalysed by valine dehydrogenase (NAD+): K1J60_22980.
2-Oxoglutarate <=> Succinyl-CoA. 2 Reduced ferredoxin + Succinyl-CoA + CO2 + 2 H+ <=> 2 Oxidized ferredoxin + 2-Oxoglutarate + CoA (R01197, EC 1.2.7.11, 1.2.7.3). Catalysed by 2-oxoglutarate/2-oxoacid ferredoxin oxidoreductase subunit alpha: K1J60_04965, K1J60_17625; 2-oxoglutarate/2-oxoacid ferredoxin oxidoreductase subunit beta: K1J60_04960, K1J60_17630.
2-Oxoglutarate <=> Succinyl-CoA. 2-Oxoglutarate + CoA + NAD+ <=> Succinyl-CoA + CO2 + NADH + H+ (R08549, EC 1.2.1.105). Catalysed by dihydrolipoyl dehydrogenase: lpdA; multifunctional 2-oxoglutarate metabolism enzyme: K1J60_14405.
L-Glutamate <=> 2-Oxoglutarate. 2 L-Glutamate + NADP+ <=> L-Glutamine + 2-Oxoglutarate + NADPH + H+ (R00114, EC 1.4.1.13). Catalysed by glutamate synthase (NADPH) large chain: gltB (K1J60_33555); glutamate synthase (NADPH) small chain: K1J60_33560, K1J60_33925.
L-Glutamate <=> L-Glutamyl 5-phosphate. ATP + L-Glutamate <=> ADP + L-Glutamyl 5-phosphate (R00239, EC 2.7.2.11). Catalysed by glutamate 5-kinase: proB (K1J60_29280).
L-Glutamate <=> N-Acetyl-L-glutamate. Acetyl-CoA + L-Glutamate <=> CoA + N-Acetyl-L-glutamate (R00259, EC 2.3.1.1). Catalysed by amino-acid N-acetyltransferase: K1J60_18640; glutamate N-acetyltransferase / amino-acid N-acetyltransferase: argJ (K1J60_36480); N-acetylglutamate synthase: K1J60_15160.
N-Acetyl-L-glutamate <=> N-Acetyl-L-glutamate 5-phosphate. ATP + N-Acetyl-L-glutamate <=> ADP + N-Acetyl-L-glutamate 5-phosphate (R02649, EC 2.7.2.8). Catalysed by acetylglutamate kinase: K1J60_28165, argB (K1J60_36485).
L-Glutamate + L-Aspartate 4-semialdehyde <=> 2-Oxoglutarate + L-2,4-Diaminobutanoate (R06977, EC 2.6.1.76). Catalysed by diaminobutyrate-2-oxoglutarate transaminase: K1J60_11820, ectB (K1J60_34710), K1J60_40340.
Links L-2,4-Diaminobutanoate and 1,3-Diaminopropane. L-2,4-Diaminobutanoate <=> 1,3-Diaminopropane + CO2 (R07650, EC 4.1.1.86). Catalysed by L-2,4-diaminobutyrate decarboxylase: K1J60_33645.
Uroporphyrinogen I <=> Coproporphyrinogen I. Uroporphyrinogen I <=> Coproporphyrinogen I + 4 CO2 (R04972, EC 4.1.1.37). Catalysed by uroporphyrinogen decarboxylase: hemE.
Coproporphyrinogen III <=> Coproporphyrin III. Coproporphyrinogen III + 3 Oxygen <=> Coproporphyrin III + 3 Hydrogen peroxide (R04178, EC 1.3.3.15). Catalysed by protoporphyrinogen/coproporphyrinogen III oxidase: hemG.
Protoporphyrin <=> Magnesium protoporphyrin. ATP + Protoporphyrin + Magnesium cation + H2O <=> ADP + Orthophosphate + Magnesium protoporphyrin + 2 H+ (R03877, EC 6.6.1.1). Catalysed by magnesium chelatase subunit D: K1J60_34820.
Heme <=> Heme O. Heme + H2O + trans,trans-Farnesyl diphosphate <=> Heme O + Diphosphate (R07411, EC 2.5.1.141). Catalysed by heme o synthase: K1J60_34270.
Heme O <=> Heme A. Heme O + H2O + 2 Acceptor <=> Heme A + 2 Reduced acceptor (R07412, EC 1.17.99.9). Catalysed by heme a synthase: K1J60_34290.
Heme <=> Biliverdin. Heme + 6 Reduced ferredoxin + 3 Oxygen + 6 H+ <=> Biliverdin + Fe2+ + CO + 6 Oxidized ferredoxin + 3 H2O (R11579, EC 1.14.15.20). Catalysed by heme oxygenase (biliverdin-producing, ferredoxin): K1J60_32365.
3-Phospho-D-glycerate <=> 3-Phospho-D-glyceroyl phosphate. ATP + 3-Phospho-D-glycerate <=> ADP + 3-Phospho-D-glyceroyl phosphate (R01512, EC 2.7.2.3). Catalysed by phosphoglycerate kinase: K1J60_34140.
3-Phospho-D-glycerate <=> 3-Phosphonooxypyruvate. 3-Phospho-D-glycerate + NAD+ <=> 3-Phosphonooxypyruvate + NADH + H+ (R01513, EC 1.1.1.95). Catalysed by D-3-phosphoglycerate dehydrogenase / 2-oxoglutarate reductase: serA (K1J60_13165), K1J60_38870.
L-Serine <=> Pyruvate. L-Serine <=> Pyruvate + Ammonia (R00220, EC 4.3.1.17, 4.3.1.19). Catalysed by L-serine dehydratase: K1J60_01440, K1J60_13390; threonine dehydratase: K1J60_02025, ilvA (K1J60_15935).
L-Serine <=> O-Phospho-L-serine. O-Phospho-L-serine + H2O <=> L-Serine + Orthophosphate (R00582, EC 3.1.3.3). Catalysed by phosphoserine phosphatase: serB (K1J60_35105).
O-Phospho-L-serine <=> 3-Phosphonooxypyruvate. O-Phospho-L-serine + 2-Oxoglutarate <=> 3-Phosphonooxypyruvate + L-Glutamate (R04173, EC 2.6.1.52). Catalysed by phosphoserine aminotransferase: serC (K1J60_24560).
L-Serine <=> L-Cysteine. L-Serine + Hydrogen sulfide <=> L-Cysteine + H2O (R00891, EC 4.2.1.22). Catalysed by cystathionine beta-synthase: K1J60_26305.
L-Serine <=> L-Cystathionine. L-Serine + L-Homocysteine <=> L-Cystathionine + H2O (R01290, EC 4.2.1.22). Catalysed by cystathionine beta-synthase: K1J60_26305.
L-Cystathionine <=> L-Cysteine. L-Cystathionine + H2O <=> L-Cysteine + Ammonia + 2-Oxobutanoate (R01001, EC 4.4.1.1). Catalysed by cystathionine gamma-lyase: K1J60_22115.
L-Homocysteine <=> L-Methionine. 5-Methyltetrahydrofolate + L-Homocysteine <=> Tetrahydrofolate + L-Methionine (R00946, EC 2.1.1.13). Catalysed by 5-methyltetrahydrofolate--homocysteine methyltransferase: metH (K1J60_36010).
2-(2'-Methylthio)ethylmalic acid <=> 3-(2'-Methylthio)ethylmalic acid (R08620, EC 4.2.1.170). Catalysed by 3-isopropylmalate/(R)-2-methylmalate dehydratase large subunit: leuC.
2-Oxo-5-methylthiopentanoic acid <=> Homomethionine. 2-Oxo-5-methylthiopentanoic acid + L-Amino acid <=> Homomethionine + 2-Oxo acid (R08622, EC 2.6.1.-). Catalysed by branched-chain amino acid aminotransferase: K1J60_13095, K1J60_36670.
L-Homocysteine <=> L-Methionine. S-Methyl-L-methionine + L-Homocysteine <=> 2 L-Methionine (R11063, EC 2.1.1.10). Catalysed by homocysteine S-methyltransferase: mmuM (K1J60_10050).
D-Glycerate <=> 2-Phospho-D-glycerate. D-Glycerate + ATP <=> 2-Phospho-D-glycerate + ADP (R08572, EC 2.7.1.165). Catalysed by glycerate 2-kinase: K1J60_07785.
2-Phospho-D-glycerate <=> Phosphoenolpyruvate. 2-Phospho-D-glycerate <=> Phosphoenolpyruvate + H2O (R00658, EC 4.2.1.11). Catalysed by enolase 1/2/3: eno (K1J60_26230), eno (K1J60_38845).
2-Phospho-D-glycerate <=> 3-Phospho-D-glycerate (R01518, EC 5.4.2.11). Catalysed by 2,3-bisphosphoglycerate-dependent phosphoglycerate mutase: K1J60_23900.
Ammonia <=> Carbamoyl phosphate. ATP + Ammonia + HCO3- <=> ADP + Carbamoyl phosphate + H2O (R00150, EC 2.7.2.2). Catalysed by carbamate kinase: K1J60_01075.
Ammonia <=> L-Glutamine. L-Glutamine + H2O <=> L-Glutamate + Ammonia (R00256, EC 3.5.1.2, 6.3.5.5). Catalysed by glutaminase: K1J60_41630; carbamoyl-phosphate synthase large subunit: carB; carbamoyl-phosphate synthase small subunit: carA; phosphoribosylformylglycinamidine synthase subunit PurQ / glutaminase: purQ (K1J60_22940).
L-Proline <=> (S)-1-Pyrroline-5-carboxylate. L-Proline + NAD+ <=> (S)-1-Pyrroline-5-carboxylate + NADH + H+ (R01248, EC 1.5.1.2). Catalysed by pyrroline-5-carboxylate reductase: proC (K1J60_18485).
L-Proline <=> (S)-1-Pyrroline-5-carboxylate. L-Proline + NADP+ <=> (S)-1-Pyrroline-5-carboxylate + NADPH + H+ (R01251, EC 1.5.1.2). Catalysed by pyrroline-5-carboxylate reductase: proC.
L-Proline <=> (S)-1-Pyrroline-5-carboxylate. L-Proline + Quinone <=> (S)-1-Pyrroline-5-carboxylate + Hydroquinone (R01253, EC 1.5.5.2). Catalysed by proline dehydrogenase: K1J60_13115.
ATP + Glycerol <=> ADP + sn-Glycerol 3-phosphate (R00847, EC 2.7.1.30). Catalysed by glycerol kinase: glpK (K1J60_35995), glpK (K1J60_37435).
Links sn-Glycerol 3-phosphate and Glycerol. sn-Glycerol 3-phosphate + H2O <=> Glycerol + Orthophosphate (R00841, EC 3.1.3.21). Catalysed by glycerol-1-phosphatase: K1J60_35225.
Links D-Glyceraldehyde and D-Glycerate. D-Glyceraldehyde + NAD+ + H2O <=> D-Glycerate + NADH + H+ (R01752, EC 1.2.1.3). Catalysed by aldehyde dehydrogenase (NAD+): K1J60_03335, K1J60_04620, K1J60_08945, K1J60_08995, K1J60_09485, K1J60_16125, K1J60_18840, K1J60_20525, K1J60_31850, K1J60_35710, K1J60_42475.
CDP-diacylglycerol <=> Phosphatidylserine. CDP-diacylglycerol + L-Serine <=> CMP + Phosphatidylserine (R01800, EC 2.7.8.8). Catalysed by CDP-diacylglycerol---serine O-phosphatidyltransferase: pssA (K1J60_07775).
Phosphatidylserine <=> Phosphatidylethanolamine. Phosphatidylserine <=> Phosphatidylethanolamine + CO2 (R02055, EC 4.1.1.65). Catalysed by phosphatidylserine decarboxylase: K1J60_07770.
Phosphatidate <=> CDP-diacylglycerol. CTP + Phosphatidate <=> Diphosphate + CDP-diacylglycerol (R01799, EC 2.7.7.41). Catalysed by phosphatidate cytidylyltransferase: K1J60_12630.
Phosphatidate <=> 1-Acyl-sn-glycerol 3-phosphate. Phosphatidate + CoA <=> 1-Acyl-sn-glycerol 3-phosphate + Acyl-CoA (R02241, EC 2.3.1.51). Catalysed by 1-acyl-sn-glycerol-3-phosphate acyltransferase: K1J60_33055, K1J60_35385, K1J60_36545, K1J60_38275.
Phosphatidylcholine <=> 1,2-Diacyl-sn-glycerol. Phosphatidylcholine + H2O <=> 1,2-Diacyl-sn-glycerol + Choline phosphate (R01312, EC 3.1.4.3). Catalysed by phospholipase C: K1J60_05660.
Links Triacylglycerol and 1,2-Diacyl-sn-glycerol. Triacylglycerol + CoA <=> 1,2-Diacyl-sn-glycerol + Acyl-CoA (R02251, EC 2.3.1.20). Catalysed by wax synthase / diacylglycerol O-acyltransferase: K1J60_04175.
Phosphatidylethanolamine <=> 1,2-Diacyl-sn-glycerol. Phosphatidylethanolamine + H2O <=> 1,2-Diacyl-sn-glycerol + Ethanolamine phosphate (R02052, EC 3.1.4.3). Catalysed by phospholipase C: K1J60_05660.
ADP <=> ATP. ATP + NDP <=> ADP + Nucleoside triphosphate (R00331, EC 2.7.4.6). Catalysed by nucleoside-diphosphate kinase: ndk (K1J60_29170).
L-Ornithine <=> L-Glutamate 5-semialdehyde. L-Ornithine + 2-Oxoglutarate <=> L-Glutamate 5-semialdehyde + L-Glutamate (R00667, EC 2.6.1.13). Catalysed by ornithine--oxo-acid transaminase: K1J60_05285, rocD (K1J60_38285).
